One subsystem of Leptolyngbya_sp.O-77 (paromita98/RECONSTRUCTION-OF-GENOME-SCALE-METABOLIC-MODEL), a genome-scale metabolic model of an organism or community that the file does not name: 7 reactions and 4 genes.

- 2-Oxoglutarate + L-Aspartate ⇌ L-Glutamate + Oxaloacetate in the cytosol. L-Aspartate:2-oxoglutarate aminotransferase (EC 2.6.1.1), encoded by NZ_AP017367_1_1030362_1029211.
- 2-Oxoglutarate + L-Phenylalanine ⇌ L-Glutamate + Phenylpyruvate in the cytosol. L-Phenylalanine:2-oxoglutarate aminotransferase (EC 2.6.1.1, 2.6.1.57, 2.6.1.27), encoded by NZ_AP017367_1_1030362_1029211 or NZ_AP017367_1_4654066_4652891 or NZ_AP017367_1_504158_505339.
- 2-Oxoglutarate + L-Tyrosine ⇌ L-Glutamate + p-hydroxyphenylpyruvate in the cytosol. L-Tyrosine:2-oxoglutarate aminotransferase (EC 2.6.1.1), encoded by NZ_AP017367_1_1030362_1029211 or NZ_AP017367_1_4654066_4652891 or NZ_AP017367_1_504158_505339.
- 2-Oxoglutarate + L-Cysteine ⇌ L-Glutamate + Mercaptopyruvate in the cytosol. L-Cysteine:2-oxoglutarate aminotransferase (EC 2.6.1.1), encoded by NZ_AP017367_1_1030362_1029211 or NZ_AP017367_1_2435402_2436535.
- 2-Oxoglutarate + L-Cysteate ⇌ L-Glutamate + 3-Sulfopyruvate in the cytosol. L-Cysteate:2-oxoglutarate aminotransferase (EC 2.6.1.1), encoded by NZ_AP017367_1_1030362_1029211.
- 2-Oxoglutarate + 3-Sulfinoalanine ⇌ L-Glutamate + 3-Sulfinopyruvate in the cytosol. 3-Sulfino-L-alanine:2-oxoglutarate aminotransferase (EC 2.6.1.1), encoded by NZ_AP017367_1_1030362_1029211.
- 2-Oxoglutarate + (2S,4R)-2-amino-4-hydroxypentanedioate ⇌ L-Glutamate + (2R)-2-hydroxy-4-oxopentanedioate in the cytosol. L-erythro-4-Hydroxyglutamate:2-oxoglutarate aminotransferase (EC 2.6.1.1), encoded by NZ_AP017367_1_1030362_1029211.

Genes: NZ_AP017367_1_1030362_1029211, NZ_AP017367_1_4654066_4652891, NZ_AP017367_1_504158_505339, NZ_AP017367_1_2435402_2436535

Subsystem: (R)-cysteate degradation